# Fatty acid metabolism - Cellulomonas sp. C5510
KEGG pathway celc01212
Organism: Cellulomonas sp. C5510 (Prokaryotes > Bacteria > Actinomycetota > Cellulomonas)
The steps and any description are KEGG's general ones. This genome's genes are matched to them by orthology.
Class: Pathway map

[Fatty acid biosynthesis, initiation (module M00082, partly present)]
1. Acetyl-CoA => Malonyl-CoA. ATP + Acetyl-CoA + HCO3- <=> ADP + Orthophosphate + Malonyl-CoA (R00742, EC 6.4.1.2). Catalysed by acetyl-CoA/propionyl-CoA/long-chain acyl-CoA carboxylase, biotin carboxylase, biotin carboxyl carrier protein: K5O09_04585.
2. Malonyl-CoA => Malonyl-[acyl-carrier protein]. Malonyl-CoA + Acyl-carrier protein <=> CoA + Malonyl-[acyl-carrier protein] (R01626, EC 2.3.1.39). Catalysed by [acyl-carrier-protein] S-malonyltransferase: K5O09_06900.
3. From the substrate of step 1: Acetyl-CoA => Acetyl-[acyl-carrier protein]. Reaction R01624. No gene is listed for this step.
4. Acetyl-[acyl-carrier protein] + Malonyl-[acyl-carrier protein] => Acetoacetyl-[acp]. Acetyl-[acyl-carrier protein] + Malonyl-[acyl-carrier protein] <=> Acetoacetyl-[acp] + CO2 + Acyl-carrier protein (R04355, EC 2.3.1.179). Catalysed by 3-oxoacyl-[acyl-carrier-protein] synthase II: K5O09_06885.
Alternative to steps 3-4: Acetyl-CoA + Malonyl-[acyl-carrier protein] => Acetoacetyl-[acp]. Acetyl-CoA + Malonyl-[acyl-carrier protein] <=> Acetoacetyl-[acp] + CoA + CO2 (R10707, EC 2.3.1.180). Catalysed by 3-oxoacyl-[acyl-carrier-protein] synthase III: K5O09_06895.

[Further reactions]
Acetoacetyl-[acp] => (3R)-3-Hydroxybutanoyl-[acyl-carrier protein]. (3R)-3-Hydroxybutanoyl-[acyl-carrier protein] + NADP+ <=> Acetoacetyl-[acp] + NADPH + H+ (R04533, EC 1.1.1.100). Catalysed by 3-oxoacyl-[acyl-carrier protein] reductase: K5O09_15950.
Butyryl-[acp] + Malonyl-[acyl-carrier protein] => 3-Oxohexanoyl-[acp]. Butyryl-[acp] + Malonyl-[acyl-carrier protein] <=> 3-Oxohexanoyl-[acp] + CO2 + Acyl-carrier protein (R04952, EC 2.3.1.179). Catalysed by 3-oxoacyl-[acyl-carrier-protein] synthase II: K5O09_06885.
3-Oxohexanoyl-[acp] => (3R)-3-Hydroxyhexanoyl-[acyl-carrier protein]. (3R)-3-Hydroxyhexanoyl-[acyl-carrier protein] + NADP+ <=> 3-Oxohexanoyl-[acp] + NADPH + H+ (R04953, EC 1.1.1.100). Catalysed by 3-oxoacyl-[acyl-carrier protein] reductase: K5O09_15950.
Hexanoyl-[acp] + Malonyl-[acyl-carrier protein] => 3-Oxooctanoyl-[acp]. Hexanoyl-[acp] + Malonyl-[acyl-carrier protein] <=> 3-Oxooctanoyl-[acp] + CO2 + Acyl-carrier protein (R04957, EC 2.3.1.179). Catalysed by 3-oxoacyl-[acyl-carrier-protein] synthase II: K5O09_06885.
3-Oxooctanoyl-[acp] => (3R)-3-Hydroxyoctanoyl-[acyl-carrier protein]. (3R)-3-Hydroxyoctanoyl-[acyl-carrier protein] + NADP+ <=> 3-Oxooctanoyl-[acp] + NADPH + H+ (R04536, EC 1.1.1.100). Catalysed by 3-oxoacyl-[acyl-carrier protein] reductase: K5O09_15950.
Octanoyl-[acp] + Malonyl-[acyl-carrier protein] => 3-Oxodecanoyl-[acp]. Octanoyl-[acp] + Malonyl-[acyl-carrier protein] <=> 3-Oxodecanoyl-[acp] + CO2 + Acyl-carrier protein (R04960, EC 2.3.1.179). Catalysed by 3-oxoacyl-[acyl-carrier-protein] synthase II: K5O09_06885.
3-Oxodecanoyl-[acp] => (3R)-3-Hydroxydecanoyl-[acyl-carrier protein]. (3R)-3-Hydroxydecanoyl-[acyl-carrier protein] + NADP+ <=> 3-Oxodecanoyl-[acp] + NADPH (R04534, EC 1.1.1.100). Catalysed by 3-oxoacyl-[acyl-carrier protein] reductase: K5O09_15950.
Decanoyl-[acp] + Malonyl-[acyl-carrier protein] => 3-Oxododecanoyl-[acp]. Decanoyl-[acp] + Malonyl-[acyl-carrier protein] <=> 3-Oxododecanoyl-[acp] + CO2 + Acyl-carrier protein (R04963, EC 2.3.1.179). Catalysed by 3-oxoacyl-[acyl-carrier-protein] synthase II: K5O09_06885.
3-Oxododecanoyl-[acp] => (3R)-3-Hydroxydodecanoyl-[acyl-carrier protein]. (3R)-3-Hydroxydodecanoyl-[acyl-carrier protein] + NADP+ <=> 3-Oxododecanoyl-[acp] + NADPH + H+ (R04964, EC 1.1.1.100). Catalysed by 3-oxoacyl-[acyl-carrier protein] reductase: K5O09_15950.
Dodecanoyl-[acyl-carrier protein] + Malonyl-[acyl-carrier protein] => 3-Oxotetradecanoyl-[acp]. Dodecanoyl-[acyl-carrier protein] + Malonyl-[acyl-carrier protein] <=> 3-Oxotetradecanoyl-[acp] + CO2 + Acyl-carrier protein (R04726, EC 2.3.1.179). Catalysed by 3-oxoacyl-[acyl-carrier-protein] synthase II: K5O09_06885.
3-Oxotetradecanoyl-[acp] => (3R)-3-Hydroxytetradecanoyl-[acyl-carrier protein]. (3R)-3-Hydroxytetradecanoyl-[acyl-carrier protein] + NADP+ <=> 3-Oxotetradecanoyl-[acp] + NADPH + H+ (R04566, EC 1.1.1.100). Catalysed by 3-oxoacyl-[acyl-carrier protein] reductase: K5O09_15950.
Tetradecanoyl-[acp] + Malonyl-[acyl-carrier protein] => 3-Oxohexadecanoyl-[acp]. Tetradecanoyl-[acp] + Malonyl-[acyl-carrier protein] <=> 3-Oxohexadecanoyl-[acp] + CO2 + Acyl-carrier protein (R04968, EC 2.3.1.179). Catalysed by 3-oxoacyl-[acyl-carrier-protein] synthase II: K5O09_06885.
3-Oxohexadecanoyl-[acp] => (3R)-3-Hydroxypalmitoyl-[acyl-carrier protein]. (3R)-3-Hydroxypalmitoyl-[acyl-carrier protein] + NADP+ <=> 3-Oxohexadecanoyl-[acp] + NADPH + H+ (R04543, EC 1.1.1.100). Catalysed by 3-oxoacyl-[acyl-carrier protein] reductase: K5O09_15950.
Palmitoyl-CoA => trans-Hexadec-2-enoyl-CoA. Palmitoyl-CoA + FAD <=> trans-Hexadec-2-enoyl-CoA + FADH2 (R01279, EC 1.3.3.6). Catalysed by acyl-CoA oxidase: K5O09_15935.
Tetradecanoyl-CoA => trans-Tetradec-2-enoyl-CoA. Tetradecanoyl-CoA + FAD <=> trans-Tetradec-2-enoyl-CoA + FADH2 (R03990, EC 1.3.3.6). Catalysed by acyl-CoA oxidase: K5O09_15935.
Lauroyl-CoA => 2-trans-Dodecenoyl-CoA. Lauroyl-CoA + FAD <=> 2-trans-Dodecenoyl-CoA + FADH2 (R03857, EC 1.3.3.6). Catalysed by acyl-CoA oxidase: K5O09_15935.
Decanoyl-CoA => trans-Dec-2-enoyl-CoA. Decanoyl-CoA + FAD <=> trans-Dec-2-enoyl-CoA + FADH2 (R04754, EC 1.3.3.6). Catalysed by acyl-CoA oxidase: K5O09_15935.
Octanoyl-CoA => trans-Oct-2-enoyl-CoA. Octanoyl-CoA + FAD <=> trans-Oct-2-enoyl-CoA + FADH2 (R03777, EC 1.3.3.6). Catalysed by acyl-CoA oxidase: K5O09_15935.
Hexanoyl-CoA => trans-Hex-2-enoyl-CoA. Hexanoyl-CoA + FAD <=> trans-Hex-2-enoyl-CoA + FADH2 (R04751, EC 1.3.3.6). Catalysed by acyl-CoA oxidase: K5O09_15935.
3-Oxohexanoyl-CoA <=> Butanoyl-CoA + Acetyl-CoA. Acetyl-CoA + Butanoyl-CoA <=> CoA + 3-Oxohexanoyl-CoA (R01177, EC 2.3.1.9). Catalysed by acetyl-CoA C-acetyltransferase: K5O09_15945.
Butanoyl-CoA <=> Crotonoyl-CoA. Butanoyl-CoA + FAD <=> FADH2 + Crotonoyl-CoA (R01175, EC 1.3.3.6). Catalysed by acyl-CoA oxidase: K5O09_15935.
Acetoacetyl-CoA <=> Acetyl-CoA. 2 Acetyl-CoA <=> CoA + Acetoacetyl-CoA (R00238, EC 2.3.1.9). Catalysed by acetyl-CoA C-acetyltransferase: K5O09_15945.
(6Z,9Z,12Z,15Z,18Z,21Z)-Tetracosahexaenoyl-CoA => (2E,6Z,9Z,12Z,15Z,18Z,21Z)-Tetracosaheptaenoyl-CoA. (6Z,9Z,12Z,15Z,18Z,21Z)-Tetracosahexaenoyl-CoA + Oxygen <=> (2E,6Z,9Z,12Z,15Z,18Z,21Z)-Tetracosaheptaenoyl-CoA + Hydrogen peroxide (R07934, EC 1.3.3.6). Catalysed by acyl-CoA oxidase: K5O09_15935.
(6Z,9Z,12Z,15Z,18Z)-Tetracosapentaenoyl-CoA => (2E,6Z,9Z,12Z,15Z,18Z)-Tetracosahexaenoyl-CoA. (6Z,9Z,12Z,15Z,18Z)-Tetracosapentaenoyl-CoA + Oxygen <=> (2E,6Z,9Z,12Z,15Z,18Z)-Tetracosahexaenoyl-CoA + Hydrogen peroxide (R07950, EC 1.3.3.6). Catalysed by acyl-CoA oxidase: K5O09_15935.
Hexadecanoic acid => Palmitoyl-CoA. ATP + Hexadecanoic acid + CoA <=> AMP + Palmitoyl-CoA + Diphosphate (R01280, EC 6.2.1.3). Catalysed by long-chain-fatty-acid---CoA ligase: K5O09_06615, K5O09_08540, K5O09_11475, K5O09_15075.
Hexadecanoyl-[acp] => 3-Oxostearoyl-[acp]. Hexadecanoyl-[acp] + Malonyl-[acyl-carrier protein] <=> 3-Oxostearoyl-[acp] + Acyl-carrier protein + CO2 (R07762, EC 2.3.1.179). Catalysed by 3-oxoacyl-[acyl-carrier-protein] synthase II: K5O09_06885.
3-Oxostearoyl-[acp] => (3R)-3-Hydroxyoctadecanoyl-[acyl-carrier protein]. 3-Oxostearoyl-[acp] + NADPH + H+ <=> (3R)-3-Hydroxyoctadecanoyl-[acyl-carrier protein] + NADP+ (R07763, EC 1.1.1.100). Catalysed by 3-oxoacyl-[acyl-carrier protein] reductase: K5O09_15950.

[Modules complete in this genome]
beta-Oxidation, acyl-CoA synthesis (M00086)
